Carbon fixation in photosynthetic organisms in Rhodopseudomonas palustris CGA009
Subsystem of Rhodopseudomonas_palustris_CGA009_SEED_model (yms-xjtu/gsmmv1), a genome-scale metabolic model of Rhodopseudomonas palustris CGA009. It holds 5 reactions and 5 genes.
The model file names no subsystems; reactions are grouped by the subsystem or pathway that their identifiers have in BiGG, VMH, KEGG or MetaCyc, so a group may be only a fragment of its pathway.

- ATP + D-Ribulose5-phosphate => ADP + H+ + D-Ribulose 1,5-bisphosphate in the cytosol_0. ATP:D-ribulose-5-phosphate 1-phosphotransferase (EC 2.7.1.19), encoded by TX73_RS23720.
- H2O + CO2 + D-Ribulose 1,5-bisphosphate <=> 2 H+ + 2 3-Phosphoglycerate in the cytosol_0. D-Ribulose 1,5-bisphosphate carboxy-lyase (dimerizing) (EC 4.1.1.39), encoded by TX73_RS07945.
- H2O + Sedoheptulose 1,7-bisphosphate <=> Phosphate + Sedoheptulose7-phosphate in the cytosol_0. Sedoheptulose 1,7-bisphosphate 1-phosphohydrolase (EC 3.1.3.11, 3.1.3.37), encoded by TX73_RS04650.
- D-fructose-6-phosphate + Glyceraldehyde3-phosphate <=> D-Xylulose5-phosphate + D-Erythrose4-phosphate in the cytosol_0. D Fructose 6 phosphate D glyceraldehyde 3 phosphate glycolaldehyde transferase (EC 2.2.1.1), encoded by TX73_RS23715 or TX73_RS04855.
- Sedoheptulose 1,7-bisphosphate <=> Glycerone-phosphate + D-Erythrose4-phosphate in the cytosol_0. Sedoheptulose 1,7-bisphosphate D-glyceraldehyde-3-phosphate-lyase (EC 4.1.2.-, 4.1.2.13), encoded by unknown gene.